Model Exported from COBRA Toolbox (emilpaulitz/PCM): MetaCyc:L-tyrosine biosynthesis II
Organism: an organism or community that the file does not name
7 reactions and 4 genes.

- NADP+ + Arogenate + 0.111778 prot_G00410 => NADPH + L-Tyrosine + CO2, carbon dioxide in the chloroplast. L-arogenate:NADP+ oxidoreductase (EC 1.3.1.78), encoded by ATSus_1_1G24490.
- Chorismate + 2.43541e-05 prot_G00690 => Prephenate in the chloroplast. Chorismate pyruvatemutase (EC 5.4.99.5), encoded by ATSus_1_3G38520.
- Prephenate + 9.46846e-05 prot_G00690 => Chorismate in the chloroplast. Chorismate pyruvatemutase (reversible) (EC 5.4.99.5), encoded by ATSus_1_3G38520.
- Aspartate + Prephenate + 0.217949 prot_Q9SIE1 => Oxaloacetate + Arogenate in the chloroplast. L-arogenate:2-oxoglutarate aminotransferase (reversible) (EC 2.6.1.57, 2.6.1.78), encoded by At2g22250. Imported from aragem model, gpr from Uniprot
- Oxaloacetate + Arogenate + 0.0283333 prot_Q9SIE1 => Aspartate + Prephenate in the chloroplast. L-arogenate:2-oxoglutarate aminotransferase (EC 2.6.1.57, 2.6.1.78), encoded by At2g22250. Imported from aragem model, gpr from Uniprot
- Glutamate + Prephenate + 0.1965 prot_G00542 => alpha-Ketoglutarate, 2-Oxoglutarate + Arogenate in the chloroplast. L-arogenate:2-oxoglutarate aminotransferase (reversible) (EC 2.6.1.79), encoded by ATSus_1_2G21910.
- alpha-Ketoglutarate, 2-Oxoglutarate + Arogenate + 0.05895 prot_G00542 => Glutamate + Prephenate in the chloroplast. L-arogenate:2-oxoglutarate aminotransferase (EC 2.6.1.79), encoded by ATSus_1_2G21910.

Genes: ATSus_1_1G24490, ATSus_1_3G38520, At2g22250, ATSus_1_2G21910